CA2 (SystemsBioinformatics/pub-data): Threonine and Lysine Metabolism
Organism: Lactiplantibacillus plantarum WCFS1
13 reactions and 15 genes.
The model file names no subsystems; reactions are grouped by the subsystem or pathway that their identifiers have in BiGG, VMH, KEGG or MetaCyc, so a group may be only a fragment of its pathway.

- ATP + L-Aspartate ⇌ ADP + 4-Phospho-L-aspartate in the cytosol. Aspartate kinase (EC 2.7.2.4), encoded by lp_0979 or lp_2308. BioCyc: META:ASPARTATEKIN-RXN
BioPath Reaction: RXN00382
MetaNetX (MNX) Equation: MNXR861
KEGG Reaction: R00480
RHEA: 23776;23777;23778;23779
UniPathway Reaction: UCR00480;UER00015;UER00461;UER00462
- Phosphate + NADP+ + L-Aspartate 4-semialdehyde ⇌ H+ + NADPH + 4-Phospho-L-aspartate in the cytosol. Aspartate-semialdehyde dehydrogenase (EC 1.2.1.11), encoded by lp_2570. BioCyc: META:ASPARTATE-SEMIALDEHYDE-DEHYDROGENASE-RXN
MetaNetX (MNX) Equation: MNXR832
KEGG Reaction: R02291
RHEA: 24284;24285;24286;24287
UniPathway Reaction: UCR02291;UER00016;UER00463;UER00464
- NADP+ + L-Allo-threonine ⇌ H+ + NADPH + L-2-Amino-3-oxobutanoate in the cytosol. L-allo-threonine dehydrogenase (EC 1.1.1.381), encoded by lp_3026 or lp_3096. RHEA: 30055;30056;30057;30058
BioCyc: META:RXN-16000
MetaNetX (MNX) Equation: MNXR68421
KEGG Reaction: R10851
- NADP+ + L-Homoserine ⇌ H+ + NADPH + L-Aspartate 4-semialdehyde in the cytosol. Homoserine dehydrogenase (NADPH) (EC 1.1.1.3), encoded by lp_0571 or lp_2535. BioCyc: META:HOMOSERDEHYDROG-RXN
BioPath Reaction: RXN01170
MetaNetX (MNX) Equation: MNXR3045
KEGG Reaction: R01775
RHEA: 15761;15762;15763;15764
UniPathway Reaction: UCR01775;UER00950
- Pyruvate + L-Aspartate 4-semialdehyde → 2 H2O + H+ + 2,3-Dihydrodipicolinate in the cytosol. Dihydrodipicolinate synthase, encoded by lp_2123. RHEA: 14845;14846;14847;14848
BioPath Reaction: RXN00081
MetaNetX (MNX) Equation: MNXR1557
- H+ + NADPH + 2,3-Dihydrodipicolinate → NADP+ + 2,3,4,5-Tetrahydrodipicolinate in the cytosol. Dihydrodipicolinate reductase (NADPH) (EC 1.3.1.26), encoded by lp_1874. RHEA: 24344;24345;24346;24347
BioPath Reaction: RXN01489
MetaNetX (MNX) Equation: MNXR1556
- H2O + Succinyl-CoA + 2,3,4,5-Tetrahydrodipicolinate → CoA + N-Succinyl-2-L-amino-6-oxoheptanedioate in the cytosol. Tetrahydrodipicolinate succinylase (EC 2.3.1.117), no gene assigned. BioCyc: META:TETHYDPICSUCC-RXN
BioPath Reaction: RXN01041
MetaNetX (MNX) Equation: MNXR5036
KEGG Reaction: R04365
RHEA: 17325;17326;17327;17328
UniPathway Reaction: UCR04365;UER00019
- 2-Oxoglutarate + N-Succinyl-LL-2,6-diaminoheptanedioate ⇌ L-Glutamate + N-Succinyl-2-L-amino-6-oxoheptanedioate in the cytosol. Succinyldiaminopimelate transaminase (EC 2.6.1.17), no gene assigned. BioCyc: META:SUCCINYLDIAMINOPIMTRANS-RXN
MetaNetX (MNX) Equation: MNXR32377
KEGG Reaction: R04475
RHEA: 11960;11961;11962;11963
UniPathway Reaction: UCR04475;UER00020
- ATP + L-Homoserine → ADP + H+ + O-Phospho-L-homoserine in the cytosol. Homoserine kinase (EC 2.7.1.39), encoded by lp_0572. BioCyc: META:HOMOSERKIN-RXN
BioPath Reaction: RXN01457
MetaNetX (MNX) Equation: MNXR3047
KEGG Reaction: R01771
RHEA: 13985;13986;13987;13988
UniPathway Reaction: UCR01771;UER00064
- H2O + O-Phospho-L-homoserine → Phosphate + L-Threonine in the cytosol. Threonine synthase (EC 4.2.3.1), encoded by lp_2758. BioCyc: META:THRESYN-RXN
BioPath Reaction: RXN01500
MetaNetX (MNX) Equation: MNXR5064
KEGG Reaction: R01466
RHEA: 10840;10841;10842;10843
UniPathway Reaction: UCR01466;UER00065
- H2O + N-Succinyl-LL-2,6-diaminoheptanedioate → Succinate + LL-2,6-Diaminoheptanedioate in the cytosol. Succinyl-diaminopimelate desuccinylase (EC 3.5.1.18), encoded by lp_1321 or lp_1923. BioCyc: META:SUCCDIAMINOPIMDESUCC-RXN
BioPath Reaction: RXN00201
MetaNetX (MNX) Equation: MNXR4792
KEGG Reaction: R02734
RHEA: 22608;22609;22610;22611
UniPathway Reaction: UCR02734;UER00021
- LL-2,6-Diaminoheptanedioate ⇌ Meso-2,6-Diaminoheptanedioate in the cytosol. Diaminopimelate epimerase (EC 5.1.1.7), encoded by lp_2185. BioCyc: META:DIAMINOPIMEPIM-RXN
BioPath Reaction: RXN00670
MetaNetX (MNX) Equation: MNXR1432
KEGG Reaction: R02735
RHEA: 15393;15394;15395;15396
UniPathway Reaction: UCR02735;UER00025
- H+ + Meso-2,6-Diaminoheptanedioate → CO2 + L-Lysine in the cytosol. Diaminopimelate decarboxylase (EC 4.1.1.20), encoded by lp_1713. BioCyc: META:DIAMINOPIMDECARB-RXN
BioPath Reaction: RXN01425
MetaNetX (MNX) Equation: MNXR1430
KEGG Reaction: R00451
RHEA: 15101;15102;15103;15104
UniPathway Reaction: UCR00451;UER00027

Genes: lp_2570, lp_0979, lp_2308, lp_3026, lp_3096, lp_1713, lp_2185, lp_1874, lp_2123, lp_0571, lp_2535, lp_0572, lp_1321, lp_1923, lp_2758